A KEGG organism pathway
Organism: Pasteurella multocida subsp. multocida 3480 (Prokaryotes > Bacteria > other Gammaproteobacteria > Pasteurella)
Genes are placed on KEGG's reference pathway by orthology. The organism may not use every step.

## Reactions
- UDP-N-acetyl-D-glucosamine + di-trans,poly-cis-Undecaprenyl phosphate => N-Acetyl-alpha-D-glucosaminyl-diphospho-ditrans,octacis-undecaprenol. UDP-N-acetyl-D-glucosamine + di-trans,poly-cis-Undecaprenyl phosphate <=> N-Acetyl-alpha-D-glucosaminyl-diphospho-ditrans,octacis-undecaprenol + UMP (R12859, EC 2.7.8.33). Catalysed by UDP-GlcNAc:undecaprenyl-phosphate/decaprenyl-phosphate GlcNAc-1-phosphate transferase: NT08PM_0852.

The pathway described above: Teichoic acid biosynthesis - Pasteurella multocida subsp. multocida 3480
KEGG pathway pul00552
Class: Metabolism > Glycan biosynthesis and metabolism
